. (ModelSEED/MicrobiomeNotebooks): One carbon pool by folate
Organism: Bacteroides rodentium
11 reactions and 10 genes.
The model file names no subsystems; reactions are grouped by the subsystem or pathway that their identifiers have in BiGG, VMH, KEGG or MetaCyc, so a group may be only a fragment of its pathway.

- NADP + 5-Methyltetrahydrofolate <-> NADPH + H+ + 5-10-Methylenetetrahydrofolate in the cytosol. 5-methyltetrahydrofolate:NADP+ oxidoreductase (EC 1.5.1.20), encoded by JCDIFE_06815.
- NADP + 5-10-Methylenetetrahydrofolate <-> NADPH + 5-10-Methenyltetrahydrofolate in the cytosol. 5,10-methylenetetrahydrofolate:NADP+ oxidoreductase (EC 1.5.1.5), encoded by JCDIFE_17560.
- H2O + 5-10-Methenyltetrahydrofolate <-> H+ + 10-Formyltetrahydrofolate in the cytosol. 5,10-Methenyltetrahydrofolate 5-hydrolase(decyclizing) (EC 3.5.4.9), encoded by JCDIFE_06415 or JCDIFE_17560.
- NH3 + 5-10-Methenyltetrahydrofolate -> 2 H+ + 5-Formiminotetrahydrofolate in the cytosol. 5-Formiminotetrahydrofolate ammonia-lyase (cyclizing) (EC 4.3.1.4), encoded by JCDIFE_06415.
- 2 H+ + Tetrahydrofolate + N-Formyl-GAR <-> H2O + 5-10-Methenyltetrahydrofolate + GAR in the cytosol. rxn03005 (EC 2.1.2.2), encoded by JCDIFE_05415.
- H2O + 5-10-Methenyltetrahydrofolate <-> H+ + 5-Formyltetrahydrofolate in the cytosol. S-Aminomethyldihydrolipoylprotein:(6S)-tetrahydrofolate aminomethyltransferase (ammonia-forming) (EC 2.1.2.10), encoded by JCDIFE_14575.
- ATP + 5-Formyltetrahydrofolate -> ADP + Phosphate + 5-10-Methenyltetrahydrofolate in the cytosol. 5-Formyltetrahydrofolate cyclo-ligase (ADP-forming) (EC 6.3.3.2), encoded by JCDIFE_09640.
- NAD + 5-Methyltetrahydrofolate <-> NADH + H+ + 5-10-Methylenetetrahydrofolate in the cytosol. 5-methyltetrahydrofolate:NAD+ oxidoreductase (EC 1.5.1.20), encoded by JCDIFE_06815.
- ATP + Formate + Tetrahydrofolate -> ADP + Phosphate + 10-Formyltetrahydrofolate in the cytosol. Formate:tetrahydrofolate ligase (ADP-forming) (EC 6.3.4.3), encoded by JCDIFE_14570.
- NADP + Tetrahydrofolate <-> NADPH + H+ + Dihydrofolate in the cytosol. 5,6,7,8-Tetrahydrofolate:NADP+ oxidoreductase (EC 1.5.1.3), encoded by JCDIFE_10145 or JCDIFE_12720 or JCDIFE_20655.
- NADP + Dihydrofolate <-> NADPH + H+ + Folate in the cytosol. Dihydrofolate:NADP+ oxidoreductase (EC 1.5.1.3), encoded by JCDIFE_10145 or JCDIFE_12720 or JCDIFE_20655.

Genes: JCDIFE_06815, JCDIFE_17560, JCDIFE_06415, JCDIFE_09640, JCDIFE_14570, JCDIFE_05415, JCDIFE_14575, JCDIFE_10145, JCDIFE_12720, JCDIFE_20655